One subsystem of Limosilactobacillus_mucosae_MAG_02__testmultiplegenomes.RAST.fbamodel (TheMEMOLab/SalmonMicrobialGenomeAtlas_SMGA), a genome-scale metabolic model of Limosilactobacillus mucosae: 7 reactions and 5 genes.
The model file names no subsystems; reactions are grouped by the subsystem or pathway that their identifiers have in BiGG, VMH, KEGG or MetaCyc, so a group may be only a fragment of its pathway.

reaction | equation | compartment | EC | gene rule | PMID
ATP:4-amino-5-hydroxymethyl-2-methylpyrimidine 5-phosphotransferase | ATP + Toxopyrimidine → ADP + H+ + 4-Amino-5-phosphomethyl-2-methylpyrimidine | cytosol_0 | 2.7.1.49 | Limosilactobacillus_mucosae_MAG_02__testmultiplegenomes.RAST.CDS.236 or Limosilactobacillus_mucosae_MAG_02__testmultiplegenomes.RAST.CDS.236 | -
ATP:4-amino-2-methyl-5-phosphomethylpyrimidine phosphotransferase | ATP + H+ + 4-Amino-5-phosphomethyl-2-methylpyrimidine → ADP + 4-Amino-2-methyl-5-diphosphomethylpyrimidine | cytosol_0 | 2.7.4.7 | Limosilactobacillus_mucosae_MAG_02__testmultiplegenomes.RAST.CDS.236 | -
2 methyl 4 amino 5 hydroxymethylpyrimidine diphosphate 4 methyl 5 2 phosphoethyl thiazole 2 methyl 4 aminopyridine 5 methenyltransferase | 4-Methyl-5--2-phosphoethyl-thiazole + 4-Amino-2-methyl-5-diphosphomethylpyrimidine → PPi + Thiamine phosphate | cytosol_0 | 2.5.1.3 | Limosilactobacillus_mucosae_MAG_02__testmultiplegenomes.RAST.CDS.235 | -
thiamine phosphate diphosphorylase | 2 H+ + 4-Amino-2-methyl-5-diphosphomethylpyrimidine + 2-(2-Carboxy-4-methylthiazol-5-yl)ethyl phosphate → CO2 + PPi + Thiamine phosphate | cytosol_0 | 2.5.1.3 | Limosilactobacillus_mucosae_MAG_02__testmultiplegenomes.RAST.CDS.235 | -
ATP thiamine diphosphotransferase | ATP + Thiamin → AMP + TPP + H+ | cytosol_0 | 2.7.6.2 | Limosilactobacillus_mucosae_MAG_02__testmultiplegenomes.RAST.CDS.1208 | -
1-Deoxy-D-xylulose-5-phosphate pyruvate-lyase (carboxylating) | Pyruvate + H+ + Glyceraldehyde3-phosphate → CO2 + 1-deoxy-D-xylulose5-phosphate | cytosol_0 | 2.2.1.7 | Limosilactobacillus_mucosae_MAG_02__testmultiplegenomes.RAST.CDS.1678 | -
ATP:4-methyl-5-(2-hydroxyethyl)-thiazole 2-phosphotransferase | ATP + 4-Methyl-5--2-hydroxyethyl-thiazole → ADP + H+ + 4-Methyl-5--2-phosphoethyl-thiazole | cytosol_0 | 2.7.1.50 | Limosilactobacillus_mucosae_MAG_02__testmultiplegenomes.RAST.CDS.329 | -

Subsystem: Thiamine metabolism